One subsystem of 818.0 (lanl/friendlyNets), a genome-scale metabolic model of Bacteroides thetaiotaomicron: 19 reactions and 21 genes.
The model file names no subsystems; reactions are grouped by the subsystem or pathway that their identifiers have in BiGG, VMH, KEGG or MetaCyc, so a group may be only a fragment of its pathway.

1. carbamoyl-phosphate:N2-succinyl-L-ornithine carbamoyltransferase, EC 2.1.3.11
   Carbamoylphosphate + N2-Succinyl-L-ornithine + H+ => N-Succinyl-L-citrulline + Phosphate  (cytosol)
   Genes: FE838_RS08060

2. Proline dehydrogenase, EC 1.5.99.8
   FAD + L-Proline <=> 1-Pyrroline-5-carboxylate + FADH2  (cytosol)
   Genes: WP_264434599.1

3. L-Proline:NADP+ 5-oxidoreductase, EC 1.5.1.2
   NADP + L-Proline <=> NADPH + 2 H+ + 1-Pyrroline-5-carboxylate  (cytosol)
   Genes: FE838_RS23080 or WP_016269833.1

4. L-Proline:NAD+ 5-oxidoreductase, EC 1.5.1.2
   NAD + L-Proline <=> NADH + 2 H+ + 1-Pyrroline-5-carboxylate  (cytosol)
   Genes: FE838_RS23080 or WP_016269833.1

5. 4-Guanidinobutanamide amidohydrolase, EC 3.5.1.4
   4-Guanidinobutanamide + H2O => 4-Guanidinobutanoate + NH3  (cytosol)
   Genes: WP_048697459.1

6. L-arginine carboxy-lyase (agmatine-forming), EC 4.1.1.19
   L-Arginine + H+ => Agmatine + CO2  (cytosol)
   Genes: speA

7. Agmatine iminohydrolase, EC 3.5.3.12
   H2O + Agmatine => NH3 + N-Carbamoylputrescine  (cytosol)
   Genes: WP_008761544.1

8. N-Carbamoylputrescine amidohydrolase, EC 3.5.1.53
   N-Carbamoylputrescine + H2O + 2 H+ => CO2 + NH3 + Putrescine  (cytosol)
   Genes: WP_048697459.1

9. carboxyspermidine:NADP+ oxidoreductase, EC 1.5.1.-, 1.5.1.43
   NADPH + H+ + Putrescine + L-Aspartate4-semialdehyde <=> H2O + NADP + (2S)-2-amino-5-[(3-aminopropyl)amino]pentanoate  (cytosol)
   Genes: FE838_RS12560

10. carboxyspermidine carboxy-lyase (spermidine-forming), EC 4.1.1.-, 4.1.1.96
   (2S)-2-amino-5-[(3-aminopropyl)amino]pentanoate + H+ => CO2 + Spermidine  (cytosol)
   Genes: WP_143919982.1

11. L-Arginine amidinohydrolase, EC 3.5.3.1
   H2O + L-Arginine => Ornithine + Urea  (cytosol)
   Genes: WP_004308109.1

12. Carbamoyl-phosphate:L-ornithine carbamoyltransferase, EC 2.1.3.3
   Ornithine + Carbamoylphosphate => Phosphate + H+ + Citrulline  (cytosol)

13. N-acetyl-L-glutamate-5-semialdehyde:NADP+ 5-oxidoreductase (phosphrylating), EC 1.2.1.38
   n-acetylglutamyl-phosphate + NADPH + H+ => 2-Acetamido-5-oxopentanoate + NADP + Phosphate  (cytosol)
   Genes: WP_008766963.1

14. ATP:L-glutamate 5-phosphotransferase, EC 2.7.2.11
   L-Glutamate + ATP => L-Glutamyl 5-phosphate + ADP  (cytosol)
   Genes: proB

15. L-glutamate-5-semialdehyde:NADP+ 5-oxidoreductase (phosphorylating), EC 1.2.1.41
   NADPH + H+ + L-Glutamyl 5-phosphate => L-Glutamate5-semialdehyde + NADP + Phosphate  (cytosol)
   Genes: WP_234131599.1

16. L-Glutamate 5-semialdehyde:NAD+ oxidoreductase, EC 1.2.1.88, 1.5.1.12
   H2O + NAD + L-Glutamate5-semialdehyde => NADH + L-Glutamate + 2 H+  (cytosol)
   Genes: WP_264434599.1

17. Acetyl-CoA:L-glutamate N-acetyltransferase, EC 2.3.1.1
   Acetyl-CoA + L-Glutamate => N-Acetyl-L-glutamate + CoA + H+  (cytosol)
   Genes: WP_048693739.1 or WP_048693940.1 or FE838_RS20865 or WP_048698428.1 or WP_048694906.1 or WP_048693599.1 or WP_008761480.1 or WP_022471439.1

18. L-Ornithine:2-oxo-acid aminotransferase, EC 2.6.1.13
   L-Glutamate + L-Glutamate5-semialdehyde => 2-Oxoglutarate + Ornithine  (cytosol)

19. L-glutamate 5-semialdehyde dehydratase (spontaneous)
   L-Glutamate5-semialdehyde => H2O + H+ + 1-Pyrroline-5-carboxylate  (cytosol)

Subsystem: Arginine and proline metabolism